Fatty Acid Degradation in an organism or community that the file does not name
Subsystem of TEST_PS_utrecht_gapfilled_RCH2-galactose (NJPBioInfoProjects/bf768_final_project_psimiae_database), a genome-scale metabolic model of an organism or community that the file does not name. It holds 12 reactions and 40 genes.
The model file names no subsystems; reactions are grouped by the subsystem or pathway that their identifiers have in BiGG, VMH, KEGG or MetaCyc, so a group may be only a fragment of its pathway.

1. Acetyl-CoA:acetyl-CoA C-acetyltransferase, EC 2.3.1.9
   2 Acetyl-CoA -> CoA + Acetoacetyl-CoA  (cytosol)
   Genes: (PS417_13855 and PS417_03145 and PS417_19210 and PS417_15175 and PS417_21220 and PS417_10515) or PS417_07580
   Rhea 21039; KEGG R00238; MetaNetX MNXR95194

2. (S)-3-Hydroxybutanoyl-CoA:NAD+ oxidoreductase, EC 1.1.1.35, 1.1.1.211
   Acetoacetyl-CoA + H+ + NADH -> NAD + (S)-3-Hydroxybutyryl-CoA  (cytosol)
   Rhea 30802; KEGG R01975; MetaNetX MNXR100541

3. (S)-3-Hydroxybutanoyl-CoA hydro-lyase, EC 4.2.1.55, 4.2.1.-, 4.2.1.17
   (S)-3-Hydroxybutyryl-CoA -> H2O + Crotonyl-CoA  (cytosol)
   Genes: PS417_11445 and PS417_19590 and PS417_13845 and PS417_07030 and PS417_12870 and PS417_08535 and PS417_22625 and PS417_21195 and PS417_10680
   Rhea 26561; KEGG R03026; MetaNetX MNXR97883

4. Butanoyl-CoA:oxygen 2-oxidoreductase, EC 1.3.99.-, 1.3.99.2, 1.3.99.3, 1.3.8.1, 1.3.3.6
   Crotonyl-CoA + FADH2 -> FAD + H+ + Butyryl-CoA  (cytosol)
   Genes: PS417_14930 and PS417_15190 and PS417_17925 and PS417_20795 and PS417_18905 and PS417_25965 and PS417_19585 and PS417_25960 and PS417_25975 and PS417_10685 and PS417_24590 and PS417_09185 and PS417_16810 and PS417_04135 and PS417_02170 and PS417_13850 and PS417_13840 and PS417_16990 and PS417_01080 and PS417_16815 and PS417_00580 and PS417_14510 and PS417_14420 and PS417_16045
   Rhea 30734, 24007; KEGG R01175; MetaNetX MNXR95302

5. Lauroyl-CoA:(acceptor) 2,3-oxidoreductase, EC 1.3.99.13, 1.3.99.-, 1.3.99.3, 1.3.3.6
   FAD + H+ + Lauroyl-CoA <-> FADH2 + (2E)-Dodecenoyl-CoA  (cytosol)
   Genes: PS417_14930 and PS417_15190 and PS417_17925 and PS417_20795 and PS417_18905 and PS417_25965 and PS417_19585 and PS417_25960 and PS417_25975 and PS417_10685 and PS417_24590 and PS417_09185 and PS417_16810 and PS417_04135 and PS417_02170 and PS417_13850 and PS417_13840 and PS417_16990 and PS417_01080 and PS417_16815 and PS417_00580 and PS417_14510 and PS417_14420 and PS417_16045
   Rhea 31042; KEGG R03857; MetaNetX MNXR95299

6. Decanoyl-CoA:(acceptor) 2,3-oxidoreductase, EC 1.3.99.13, 1.3.99.-, 1.3.99.3, 1.3.3.6
   FAD + H+ + Decanoyl-CoA <-> FADH2 + (2E)-Decenoyl-CoA  (cytosol)
   Genes: PS417_14930 and PS417_15190 and PS417_20795 and PS417_18905 and PS417_25965 and PS417_19585 and PS417_25960 and PS417_25975 and PS417_10685 and PS417_24590 and PS417_09185 and PS417_16810 and PS417_14420 and PS417_04135 and PS417_02170 and PS417_13850 and PS417_13840 and PS417_16990 and PS417_01080 and PS417_16815 and PS417_00580 and PS417_14510 and PS417_17925 and PS417_16045
   Rhea 28357; KEGG R04754; MetaNetX MNXR109095

7. Glutaryl-CoA:(acceptor) 2,3-oxidoreductase (decarboxylating), EC 1.3.99.7
   FAD + H+ + Glutaryl-CoA -> CO2 + Crotonyl-CoA + FADH2  (cytosol)
   Genes: PS417_14930 and PS417_17925 and PS417_15190 and PS417_20795 and PS417_18905 and PS417_25965 and PS417_19585 and PS417_25960 and PS417_25975 and PS417_10685 and PS417_24590 and PS417_09185 and PS417_16810 and PS417_04135 and PS417_02170 and PS417_13850 and PS417_13840 and PS417_16990 and PS417_01080 and PS417_16815 and PS417_00580 and PS417_14510 and PS417_14420 and PS417_16045
   Rhea 13392, 30850; KEGG R02487; MetaNetX MNXR100293

8. Tetradecanoyl-CoA:(acceptor) 2,3-oxidoreductase, EC 1.3.99.13, 1.3.99.-, 1.3.99.3, 1.3.3.6
   FAD + H+ + Myristoyl-CoA <-> FADH2 + (2E)-Tetradecenoyl-CoA  (cytosol)
   Genes: PS417_14930 and PS417_17925 and PS417_15190 and PS417_20795 and PS417_18905 and PS417_25965 and PS417_19585 and PS417_25960 and PS417_25975 and PS417_10685 and PS417_24590 and PS417_09185 and PS417_16810 and PS417_04135 and PS417_02170 and PS417_13850 and PS417_13840 and PS417_16990 and PS417_01080 and PS417_16815 and PS417_00580 and PS417_14510 and PS417_14420 and PS417_16045
   Rhea 28361; KEGG R03990; MetaNetX MNXR95300

9. Palmitoyl-CoA:oxygen 2-oxidoreductase, EC 1.3.99.13, 1.3.99.-, 1.3.99.3, 1.3.8.9, 1.3.3.6
   FAD + H+ + Palmitoyl-CoA <-> FADH2 + (2E)-Hexadecenoyl-CoA  (cytosol)
   Genes: PS417_14930 and PS417_15190 and PS417_17925 and PS417_20795 and PS417_18905 and PS417_25965 and PS417_19585 and PS417_25960 and PS417_25975 and PS417_10685 and PS417_24590 and PS417_09185 and PS417_16810 and PS417_04135 and PS417_02170 and PS417_13850 and PS417_13840 and PS417_16990 and PS417_01080 and PS417_16815 and PS417_00580 and PS417_14510 and PS417_14420 and PS417_16045
   Rhea 30750; KEGG R01279; MetaNetX MNXR95301

10. Hexanoyl-CoA:(acceptor) 2,3-oxidoreductase, EC 1.3.99.13, 1.3.99.-, 1.3.99.3, 1.3.8.1, 1.3.3.6
   FAD + H+ + Hexanoyl-CoA <-> FADH2 + (2E)-Hexenoyl-CoA  (cytosol)
   Genes: PS417_14930 and PS417_15190 and PS417_20795 and PS417_18905 and PS417_25965 and PS417_19585 and PS417_25960 and PS417_25975 and PS417_10685 and PS417_24590 and PS417_09185 and PS417_16810 and PS417_14420 and PS417_04135 and PS417_02170 and PS417_13850 and PS417_13840 and PS417_16990 and PS417_01080 and PS417_16815 and PS417_00580 and PS417_14510 and PS417_17925 and PS417_16045
   Rhea 31210; KEGG R04751; MetaNetX MNXR109093

11. Octanoyl-CoA:oxygen 2-oxidoreductase, EC 1.3.99.13, 1.3.99.-, 1.3.99.3, 1.3.3.6
   FAD + H+ + Octanoyl-CoA <-> FADH2 + (2E)-Octenoyl-CoA  (cytosol)
   Genes: PS417_14930 and PS417_15190 and PS417_17925 and PS417_20795 and PS417_18905 and PS417_25965 and PS417_19585 and PS417_25960 and PS417_25975 and PS417_10685 and PS417_24590 and PS417_09185 and PS417_16810 and PS417_04135 and PS417_02170 and PS417_13850 and PS417_13840 and PS417_16990 and PS417_01080 and PS417_16815 and PS417_00580 and PS417_14510 and PS417_14420 and PS417_16045
   Rhea 30946; KEGG R03777; MetaNetX MNXR95304

12. acyl-CoA dehydrogenase (octanoyl-CoA)
   (2E)-Octenoyl-CoA + NADH + H+ -> Octanoyl-CoA + NAD  (cytosol)
   MetaNetX MNXR95310

Genes: PS417_13855, PS417_03145, PS417_19210, PS417_15175, PS417_21220, PS417_10515, PS417_07580, PS417_11445, PS417_19590, PS417_13845, PS417_07030, PS417_12870, PS417_08535, PS417_22625, PS417_21195, PS417_10680, PS417_14930, PS417_15190, PS417_17925, PS417_20795, PS417_18905, PS417_25965, PS417_19585, PS417_25960, PS417_25975, PS417_10685, PS417_24590, PS417_09185, PS417_16810, PS417_04135, PS417_02170, PS417_13850, PS417_13840, PS417_16990, PS417_01080, PS417_16815, PS417_00580, PS417_14510, PS417_14420, PS417_16045